A KEGG organism pathway
Organism: Cellulomonas sp. JZ18 (Prokaryotes > Bacteria > Actinomycetota > Cellulomonas)
Genes are placed on KEGG's reference pathway by orthology. The organism may not use every step.
Only part of this genome's gene assignments is listed here. (part 1 of 4)

Reaction sequence 1 (genes listed for only part of it)
1) 5-Phospho-alpha-D-ribose 1-diphosphate + L-Glutamine <=> 5-Phosphoribosylamine. Reaction R01072.
2) 5-Phosphoribosylamine <=> 5'-Phosphoribosylglycinamide. ATP + 5-Phosphoribosylamine + Glycine <=> ADP + Orthophosphate + 5'-Phosphoribosylglycinamide (R04144, EC 6.3.4.13). Catalysed by phosphoribosylamine---glycine ligase: purD (GC089_02930).
3) 5'-Phosphoribosylglycinamide <=> 5'-Phosphoribosyl-N-formylglycinamide. 10-Formyltetrahydrofolate + 5'-Phosphoribosylglycinamide <=> Tetrahydrofolate + 5'-Phosphoribosyl-N-formylglycinamide (R04325, EC 2.1.2.2). Catalysed by phosphoribosylglycinamide formyltransferase 1: GC089_05130.
4) 5'-Phosphoribosyl-N-formylglycinamide <=> 2-(Formamido)-N1-(5'-phosphoribosyl)acetamidine. ATP + 5'-Phosphoribosyl-N-formylglycinamide + L-Glutamine + H2O <=> ADP + Orthophosphate + 2-(Formamido)-N1-(5'-phosphoribosyl)acetamidine + L-Glutamate (R04463, EC 6.3.5.3). Catalysed by phosphoribosylformylglycinamidine synthase subunit PurS: purS (GC089_02965); phosphoribosylformylglycinamidine synthase subunit PurQ / glutaminase: purQ (GC089_02970); phosphoribosylformylglycinamidine synthase subunit PurL: purL (GC089_03195).
5) 2-(Formamido)-N1-(5'-phosphoribosyl)acetamidine <=> Aminoimidazole ribotide. ATP + 2-(Formamido)-N1-(5'-phosphoribosyl)acetamidine <=> ADP + Orthophosphate + Aminoimidazole ribotide (R04208, EC 6.3.3.1). Catalysed by phosphoribosylformylglycinamidine cyclo-ligase: GC089_03245.
6) Aminoimidazole ribotide <=> 5-Carboxyamino-1-(5-phospho-D-ribosyl)imidazole. ATP + Aminoimidazole ribotide + HCO3- <=> ADP + Orthophosphate + 5-Carboxyamino-1-(5-phospho-D-ribosyl)imidazole (R07404, EC 6.3.4.18). Catalysed by 5-(carboxyamino)imidazole ribonucleotide synthase: GC089_05965.
7) 5-Carboxyamino-1-(5-phospho-D-ribosyl)imidazole <=> 1-(5-Phospho-D-ribosyl)-5-amino-4-imidazolecarboxylate (R07405, EC 5.4.99.18). Catalysed by 5-(carboxyamino)imidazole ribonucleotide mutase: purE (GC089_05970).
8) 1-(5-Phospho-D-ribosyl)-5-amino-4-imidazolecarboxylate <=> 1-(5'-Phosphoribosyl)-5-amino-4-(N-succinocarboxamide)-imidazole. Reaction R04591.
9) 1-(5'-Phosphoribosyl)-5-amino-4-(N-succinocarboxamide)-imidazole <=> 1-(5'-Phosphoribosyl)-5-amino-4-imidazolecarboxamide. 1-(5'-Phosphoribosyl)-5-amino-4-(N-succinocarboxamide)-imidazole <=> Fumarate + 1-(5'-Phosphoribosyl)-5-amino-4-imidazolecarboxamide (R04559, EC 4.3.2.2). Catalysed by adenylosuccinate lyase: purB (GC089_17525).
10) 1-(5'-Phosphoribosyl)-5-amino-4-imidazolecarboxamide <=> 1-(5'-Phosphoribosyl)-5-formamido-4-imidazolecarboxamide. 10-Formyltetrahydrofolate + 1-(5'-Phosphoribosyl)-5-amino-4-imidazolecarboxamide <=> Tetrahydrofolate + 1-(5'-Phosphoribosyl)-5-formamido-4-imidazolecarboxamide (R04560, EC 2.1.2.3). Catalysed by phosphoribosylaminoimidazolecarboxamide formyltransferase / IMP cyclohydrolase: purH (GC089_05150).
11) 1-(5'-Phosphoribosyl)-5-formamido-4-imidazolecarboxamide <=> IMP. IMP + H2O <=> 1-(5'-Phosphoribosyl)-5-formamido-4-imidazolecarboxamide (R01127, EC 3.5.4.10). Catalysed by phosphoribosylaminoimidazolecarboxamide formyltransferase / IMP cyclohydrolase: purH.

Reaction sequence 2
1) beta-D-Glucose 6-phosphate <=> D-Glucono-1,5-lactone 6-phosphate. beta-D-Glucose 6-phosphate + NADP+ <=> D-Glucono-1,5-lactone 6-phosphate + NADPH + H+ (R02736, EC 1.1.1.363, 1.1.1.49). Catalysed by glucose-6-phosphate 1-dehydrogenase: GC089_08360. Alternatively: beta-D-Glucose 6-phosphate + NAD+ <=> D-Glucono-1,5-lactone 6-phosphate + NADH + H+ (R10907, EC 1.1.1.363). Catalysed by glucose-6-phosphate 1-dehydrogenase: GC089_08360.
2) D-Glucono-1,5-lactone 6-phosphate <=> 6-Phospho-D-gluconate. D-Glucono-1,5-lactone 6-phosphate + H2O <=> 6-Phospho-D-gluconate (R02035, EC 3.1.1.31). Catalysed by 6-phosphogluconolactonase: pgl (GC089_08350).
3) 6-Phospho-D-gluconate <=> D-Ribulose 5-phosphate. 6-Phospho-D-gluconate + NADP+ <=> D-Ribulose 5-phosphate + CO2 + NADPH + H+ (R01528, EC 1.1.1.44). Catalysed by 6-phosphogluconate dehydrogenase: gnd (GC089_00015), gndA (GC089_09950). Alternatively: 6-Phospho-D-gluconate + NAD+ <=> D-Ribulose 5-phosphate + CO2 + NADH + H+ (R10221, EC 1.1.1.343). Catalysed by 6-phosphogluconate dehydrogenase: gnd, gndA.

Reaction sequence 3 (genes listed for only part of it)
1) L-Aspartate <=> 4-Phospho-L-aspartate. ATP + L-Aspartate <=> ADP + 4-Phospho-L-aspartate (R00480, EC 2.7.2.4). Catalysed by aspartate kinase: GC089_01880.
2) 4-Phospho-L-aspartate <=> L-Aspartate 4-semialdehyde. L-Aspartate 4-semialdehyde + Orthophosphate + NADP+ <=> 4-Phospho-L-aspartate + NADPH + H+ (R02291, EC 1.2.1.11). Catalysed by aspartate-semialdehyde dehydrogenase: GC089_01885.
3) L-Aspartate 4-semialdehyde <=> (2S,4S)-4-Hydroxy-2,3,4,5-tetrahydrodipicolinate. Reaction R10147.
4) (2S,4S)-4-Hydroxy-2,3,4,5-tetrahydrodipicolinate <=> 2,3,4,5-Tetrahydrodipicolinate. Reaction R04198 or R04199.
5) 2,3,4,5-Tetrahydrodipicolinate <=> N-Succinyl-2-L-amino-6-oxoheptanedioate. Succinyl-CoA + 2,3,4,5-Tetrahydrodipicolinate + H2O <=> CoA + N-Succinyl-2-L-amino-6-oxoheptanedioate (R04365, EC 2.3.1.117). Catalysed by 2,3,4,5-tetrahydropyridine-2,6-dicarboxylate N-succinyltransferase: dapD (GC089_13720).
6) N-Succinyl-2-L-amino-6-oxoheptanedioate <=> N-Succinyl-LL-2,6-diaminoheptanedioate. N-Succinyl-LL-2,6-diaminoheptanedioate + 2-Oxoglutarate <=> N-Succinyl-2-L-amino-6-oxoheptanedioate + L-Glutamate (R04475, EC 2.6.1.17). Catalysed by acetylornithine/N-succinyldiaminopimelate aminotransferase: GC089_10380; N-succinyldiaminopimelate aminotransferase: GC089_13460.
7) N-Succinyl-LL-2,6-diaminoheptanedioate <=> LL-2,6-Diaminoheptanedioate. Reaction R02734.
8) LL-2,6-Diaminoheptanedioate <=> meso-2,6-Diaminoheptanedioate. Reaction R02735.
9) meso-2,6-Diaminoheptanedioate <=> L-Lysine. meso-2,6-Diaminoheptanedioate <=> L-Lysine + CO2 (R00451, EC 4.1.1.20). Catalysed by diaminopimelate decarboxylase: lysA (GC089_02660), lysA (GC089_13355).

Reaction sequence 4 (genes listed for only part of it)
1) L-Glutamate <=> N-Acetyl-L-glutamate. Acetyl-CoA + L-Glutamate <=> CoA + N-Acetyl-L-glutamate (R00259, EC 2.3.1.1). Catalysed by glutamate N-acetyltransferase / amino-acid N-acetyltransferase: argJ (GC089_10390).
2) N-Acetyl-L-glutamate <=> N-Acetyl-L-glutamate 5-phosphate. ATP + N-Acetyl-L-glutamate <=> ADP + N-Acetyl-L-glutamate 5-phosphate (R02649, EC 2.7.2.8). Catalysed by acetylglutamate kinase: argB (GC089_10385).
3) N-Acetyl-L-glutamate 5-phosphate <=> N-Acetyl-L-glutamate 5-semialdehyde. Reaction R03443.
4) N-Acetyl-L-glutamate 5-semialdehyde <=> N-Acetylornithine. N-Acetylornithine + 2-Oxoglutarate <=> N-Acetyl-L-glutamate 5-semialdehyde + L-Glutamate (R02283, EC 2.6.1.11). Catalysed by acetylornithine/N-succinyldiaminopimelate aminotransferase: GC089_10380.
5) N-Acetylornithine <=> L-Ornithine. N-Acetylornithine + L-Glutamate <=> L-Ornithine + N-Acetyl-L-glutamate (R02282, EC 2.3.1.35). Catalysed by glutamate N-acetyltransferase / amino-acid N-acetyltransferase: argJ.

Reaction sequence 5 (genes listed for only part of it)
1) 2-Oxoglutarate + Enzyme N6-(lipoyl)lysine => [Dihydrolipoyllysine-residue succinyltransferase] S-succinyldihydrolipoyllysine. Reaction R00621 then R03316 or R01700.
2) [Dihydrolipoyllysine-residue succinyltransferase] S-succinyldihydrolipoyllysine => Succinyl-CoA + Enzyme N6-(dihydrolipoyl)lysine. Reaction R02570.
3) Enzyme N6-(dihydrolipoyl)lysine <=> Enzyme N6-(lipoyl)lysine. Enzyme N6-(dihydrolipoyl)lysine + NAD+ <=> Enzyme N6-(lipoyl)lysine + NADH + H+ (R07618, EC 1.8.1.4). Catalysed by dihydrolipoyl dehydrogenase: lpdA (GC089_07505).
4) Succinyl-CoA <=> Succinate. ATP + Succinate + CoA <=> ADP + Orthophosphate + Succinyl-CoA (R00405, EC 6.2.1.5). Catalysed by succinyl-CoA synthetase alpha subunit: sucD (GC089_05115); succinyl-CoA synthetase beta subunit: sucC (GC089_05110).
5) Succinate <=> Fumarate. Quinone + Succinate <=> Hydroquinone + Fumarate (R02164, EC 1.3.5.1). Catalysed by succinate dehydrogenase iron-sulfur subunit: sdhB (GC089_13640); succinate dehydrogenase cytochrome b subunit: sdhC (GC089_13625); succinate dehydrogenase membrane anchor subunit: sdhD (GC089_13630).
6) Fumarate <=> (S)-Malate. Reaction R01082.
7) (S)-Malate <=> Oxaloacetate. (S)-Malate + Quinone <=> Oxaloacetate + Hydroquinone (R00361, EC 1.1.5.4). Catalysed by malate dehydrogenase (quinone): mqo (GC089_08785).

Reaction sequence 6
1) Glycine + Lipoylprotein <=> [Protein]-S8-aminomethyldihydrolipoyllysine + CO2 (R03425, EC 1.4.4.2). Catalysed by glycine cleavage system P protein (glycine dehydrogenase): gcvP (GC089_00385).
2) [Protein]-S8-aminomethyldihydrolipoyllysine + Tetrahydrofolate <=> Dihydrolipoylprotein + 5,10-Methylenetetrahydrofolate + Ammonia (R04125, EC 2.1.2.10). Catalysed by glycine cleavage system T protein (aminomethyltransferase): gcvT (GC089_00390).
3) Dihydrolipoylprotein <=> Lipoylprotein. Dihydrolipoylprotein + NAD+ <=> Lipoylprotein + NADH + H+ (R03815, EC 1.8.1.4). Catalysed by dihydrolipoyl dehydrogenase: lpdA.
4) From the substrate of step 2: Glycine + Tetrahydrofolate <=> Ammonia + 5,10-Methylenetetrahydrofolate. Glycine + Tetrahydrofolate + NAD+ <=> 5,10-Methylenetetrahydrofolate + Ammonia + CO2 + NADH + H+ (R01221, EC 1.4.1.27). Catalysed by glycine cleavage system P protein (glycine dehydrogenase): gcvP; dihydrolipoyl dehydrogenase: lpdA; glycine cleavage system T protein (aminomethyltransferase): gcvT; glycine cleavage system H protein: gcvH (GC089_00395).

Reaction sequence 7
1) D-Glucose 1-phosphate <=> dTDP-glucose. dTTP + D-Glucose 1-phosphate <=> Diphosphate + dTDP-glucose (R02328, EC 2.7.7.24). Catalysed by glucose-1-phosphate thymidylyltransferase: rfbA (GC089_06115).
2) dTDP-glucose <=> dTDP-4-oxo-6-deoxy-D-glucose. dTDP-glucose <=> dTDP-4-oxo-6-deoxy-D-glucose + H2O (R06513, EC 4.2.1.46). Catalysed by dTDP-glucose 4,6-dehydratase: rfbB (GC089_05990).
3) dTDP-4-oxo-6-deoxy-D-glucose <=> dTDP-4-dehydro-beta-L-rhamnose (R06514, EC 5.1.3.13). Catalysed by dTDP-4-dehydrorhamnose 3,5-epimerase: GC089_06080.
4) dTDP-4-dehydro-beta-L-rhamnose <=> dTDP-L-rhamnose. dTDP-L-rhamnose + NADP+ <=> dTDP-4-dehydro-beta-L-rhamnose + NADPH + H+ (R02777, EC 1.1.1.133). Catalysed by dTDP-4-dehydrorhamnose reductase: rfbD (GC089_06085).

Reaction sequence 8
1) Octanoyl-[acp] <=> [Lipoyl-carrier protein E2]-N6-octanoyl-L-lysine. Octanoyl-[acp] + Lipoyl-carrier protein E2 <=> [Lipoyl-carrier protein E2]-N6-octanoyl-L-lysine + Acyl-carrier protein (R12427, EC 2.3.1.181). Catalysed by lipoyl(octanoyl) transferase: lipB (GC089_07470).
2) [Lipoyl-carrier protein E2]-N6-octanoyl-L-lysine <=> Enzyme N6-(dihydrolipoyl)lysine. [Lipoyl-carrier protein E2]-N6-octanoyl-L-lysine + [Fe-S] cluster scaffold protein carrying a [4Fe-4S]2+ cluster + 2 S-Adenosyl-L-methionine + 2 Reduced [2Fe-2S] ferredoxin + 8 H+ <=> Enzyme N6-(dihydrolipoyl)lysine + [Fe-S] cluster scaffold protein + 2 Hydrogen sulfide + 4 Fe2+ + 2 L-Methionine + 2 5'-Deoxyadenosine + 2 Oxidized [2Fe-2S] ferredoxin (R12423, EC 2.8.1.8). Catalysed by lipoyl synthase: lipA (GC089_07460).
3) From the substrate of step 1: Octanoyl-[acp] <=> [Glycine cleavage system H]-N6-octanoyl-L-lysine. Octanoyl-[acp] + Glycine cleavage system H <=> [Glycine cleavage system H]-N6-octanoyl-L-lysine + Acyl-carrier protein (R12428, EC 2.3.1.181). Catalysed by lipoyl(octanoyl) transferase: lipB.
4) [Glycine cleavage system H]-N6-octanoyl-L-lysine <=> Dihydrolipoylprotein. [Glycine cleavage system H]-N6-octanoyl-L-lysine + [Fe-S] cluster scaffold protein carrying a [4Fe-4S]2+ cluster + 2 S-Adenosyl-L-methionine + 2 Reduced [2Fe-2S] ferredoxin + 8 H+ <=> Dihydrolipoylprotein + [Fe-S] cluster scaffold protein + 2 Hydrogen sulfide + 4 Fe2+ + 2 L-Methionine + 2 5'-Deoxyadenosine + 2 Oxidized [2Fe-2S] ferredoxin (R12424, EC 2.8.1.8). Catalysed by lipoyl synthase: lipA.

Reaction sequence 9 (genes listed for only part of it)
1) Ammonia <=> L-Glutamine. ATP + L-Glutamate + Ammonia <=> ADP + Orthophosphate + L-Glutamine (R00253, EC 6.3.1.2). Catalysed by glutamine synthetase: glnA (GC089_07440).
2) L-Glutamine <=> Carbamoyl phosphate. 2 ATP + L-Glutamine + HCO3- + H2O <=> 2 ADP + Orthophosphate + L-Glutamate + Carbamoyl phosphate (R00575, EC 6.3.5.5). Catalysed by carbamoyl-phosphate synthase small subunit: carA (GC089_09090).
3) Carbamoyl phosphate <=> L-Citrulline. Carbamoyl phosphate + L-Ornithine <=> Orthophosphate + L-Citrulline (R01398, EC 2.1.3.3). Catalysed by ornithine carbamoyltransferase: argF (GC089_10375).
4) L-Citrulline <=> N-(L-Arginino)succinate. Reaction R01954.
5) N-(L-Arginino)succinate <=> L-Arginine. N-(L-Arginino)succinate <=> Fumarate + L-Arginine (R01086, EC 4.3.2.1). Catalysed by argininosuccinate lyase: argH (GC089_10360).
6) L-Arginine <=> CO2 + Ammonia. Reaction R13308.

Reaction sequence 10 (genes listed for only part of it)
1) Oxaloacetate + Acetyl-CoA <=> Citrate. Reaction R00351.
2) Citrate <=> Isocitrate. Citrate <=> cis-Aconitate + H2O (R01325, EC 4.2.1.3). Catalysed by aconitate hydratase A / 2-methylisocitrate dehydratase: acnA (GC089_10040). Then: Isocitrate <=> cis-Aconitate + H2O (R01900, EC 4.2.1.3). Catalysed by aconitate hydratase A / 2-methylisocitrate dehydratase: acnA. Alternatively: Citrate <=> Isocitrate (R01324, EC 4.2.1.3). Catalysed by aconitate hydratase A / 2-methylisocitrate dehydratase: acnA.
3) Isocitrate <=> 2-Oxoglutarate. Reaction R01899 then R00268 or R00267 or R00709.

Reaction sequence 11 (genes listed for only part of it)
1) D-Fructose 6-phosphate + D-Glyceraldehyde 3-phosphate <=> D-Erythrose 4-phosphate + D-Xylulose 5-phosphate. Reaction R01067.
2) D-Erythrose 4-phosphate + D-Fructose 6-phosphate <=> Sedoheptulose 7-phosphate + D-Glyceraldehyde 3-phosphate. Sedoheptulose 7-phosphate + D-Glyceraldehyde 3-phosphate <=> D-Erythrose 4-phosphate + D-Fructose 6-phosphate (R08575, EC 2.2.1.2). Catalysed by transaldolase: tal (GC089_08365).
3) Sedoheptulose 7-phosphate + D-Glyceraldehyde 3-phosphate <=> D-Ribose 5-phosphate + D-Xylulose 5-phosphate. Reaction R01641.
4) D-Xylulose 5-phosphate <=> D-Ribulose 5-phosphate. D-Ribulose 5-phosphate <=> D-Xylulose 5-phosphate (R01529, EC 5.1.3.1). Catalysed by ribulose-phosphate 3-epimerase: rpe (GC089_09035).
5) D-Ribulose 5-phosphate <=> D-Ribose 5-phosphate. D-Ribose 5-phosphate <=> D-Ribulose 5-phosphate (R01056, EC 5.3.1.6). Catalysed by ribose 5-phosphate isomerase B: GC089_11635.

Reaction sequence 12 (genes listed for only part of it)
1) Sulfate <=> Adenylyl sulfate. ATP + Sulfate <=> Diphosphate + Adenylyl sulfate (R00529, EC 2.7.7.4). Catalysed by sulfate adenylyltransferase subunit 2: cysD (GC089_09915).
2) Adenylyl sulfate <=> 3'-Phosphoadenylyl sulfate. ATP + Adenylyl sulfate <=> ADP + 3'-Phosphoadenylyl sulfate (R00509, EC 2.7.1.25). Catalysed by adenylylsulfate kinase: cysC (GC089_02635).
3) 3'-Phosphoadenylyl sulfate <=> Sulfite. Thioredoxin + 3'-Phosphoadenylyl sulfate <=> Thioredoxin disulfide + Sulfite + Adenosine 3',5'-bisphosphate (R02021, EC 1.8.4.8). Catalysed by phosphoadenosine phosphosulfate reductase: GC089_09910.
4) Sulfite <=> Hydrogen sulfide. Reaction R00858 or R00859.

Reaction sequence 13
1) alpha-D-Glucose <=> alpha-D-Glucose 6-phosphate. Polyphosphate + alpha-D-Glucose <=> Polyphosphate + alpha-D-Glucose 6-phosphate (R02189, EC 2.7.1.63). Catalysed by polyphosphate glucokinase: GC089_04775, GC089_07390.
2) alpha-D-Glucose 6-phosphate <=> D-Glucose 1-phosphate. D-Glucose 1-phosphate <=> alpha-D-Glucose 6-phosphate (R00959, EC 5.4.2.2). Catalysed by phosphoglucomutase: GC089_01415.
3) D-Glucose 1-phosphate <=> UDP-glucose. UTP + D-Glucose 1-phosphate <=> Diphosphate + UDP-glucose (R00289, EC 2.7.7.9). Catalysed by UTP--glucose-1-phosphate uridylyltransferase: GC089_08755.

Reaction sequence 14 (genes listed for only part of it)
1) D-Galactose <=> alpha-D-Galactose (R10619, EC 5.1.3.3). Catalysed by aldose 1-epimerase: GC089_17210.
2) alpha-D-Galactose <=> alpha-D-Galactose 1-phosphate. ATP + alpha-D-Galactose <=> ADP + alpha-D-Galactose 1-phosphate (R01092, EC 2.7.1.6). Catalysed by galactokinase: galK (GC089_05310).
3) alpha-D-Galactose 1-phosphate + UDP-glucose <=> UDP-alpha-D-galactose + D-Glucose 1-phosphate. UDP-glucose + alpha-D-Galactose 1-phosphate <=> D-Glucose 1-phosphate + UDP-alpha-D-galactose (R00955, EC 2.7.7.12). Catalysed by UDPglucose--hexose-1-phosphate uridylyltransferase: galT (GC089_05315).
4) UDP-alpha-D-galactose <=> UDP-glucose. Reaction R00291.

Reaction sequence 15 (genes listed for only part of it)
1) D-Fructose 6-phosphate <=> D-Glucosamine 6-phosphate. L-Glutamine + D-Fructose 6-phosphate <=> L-Glutamate + D-Glucosamine 6-phosphate (R00768, EC 2.6.1.16). Catalysed by glutamine---fructose-6-phosphate transaminase (isomerizing): glmS (GC089_04835).
2) D-Glucosamine 6-phosphate <=> alpha-D-Glucosamine 1-phosphate. Reaction R02060.
3) alpha-D-Glucosamine 1-phosphate <=> N-Acetyl-alpha-D-glucosamine 1-phosphate. Acetyl-CoA + alpha-D-Glucosamine 1-phosphate <=> CoA + N-Acetyl-alpha-D-glucosamine 1-phosphate (R05332, EC 2.3.1.157). Catalysed by bifunctional UDP-N-acetylglucosamine pyrophosphorylase / glucosamine-1-phosphate N-acetyltransferase: glmU (GC089_14275).
4) N-Acetyl-alpha-D-glucosamine 1-phosphate <=> UDP-N-acetyl-alpha-D-glucosamine. UTP + N-Acetyl-alpha-D-glucosamine 1-phosphate <=> Diphosphate + UDP-N-acetyl-alpha-D-glucosamine (R00416, EC 2.7.7.23). Catalysed by bifunctional UDP-N-acetylglucosamine pyrophosphorylase / glucosamine-1-phosphate N-acetyltransferase: glmU.

Reaction sequence 16
1) L-Serine <=> O-Acetyl-L-serine. L-Serine + Acetyl-CoA <=> O-Acetyl-L-serine + CoA (R00586, EC 2.3.1.30). Catalysed by serine O-acetyltransferase: cysE (GC089_11565).
2) O-Acetyl-L-serine + Hydrogen sulfide <=> L-Cysteine. O-Acetyl-L-serine + Hydrogen sulfide <=> L-Cysteine + Acetate (R00897, EC 2.5.1.47). Catalysed by cysteine synthase: cysK (GC089_11560).

Reaction sequence 17 (genes listed for only part of it)
1) 3-Methyl-2-oxobutanoic acid + Acetyl-CoA <=> alpha-Isopropylmalate. Reaction R01213.
2) alpha-Isopropylmalate => (2R,3S)-3-Isopropylmalate. alpha-Isopropylmalate <=> 2-Isopropylmaleate + H2O (R03968, EC 4.2.1.33). Catalysed by 3-isopropylmalate/(R)-2-methylmalate dehydratase large subunit: leuC (GC089_06300); 3-isopropylmalate/(R)-2-methylmalate dehydratase small subunit: leuD (GC089_06305). Then: (2R,3S)-3-Isopropylmalate <=> 2-Isopropylmaleate + H2O (R04001, EC 4.2.1.33). Catalysed by 3-isopropylmalate/(R)-2-methylmalate dehydratase large subunit: leuC; 3-isopropylmalate/(R)-2-methylmalate dehydratase small subunit: leuD.
3) (2R,3S)-3-Isopropylmalate <=> 4-Methyl-2-oxopentanoate. Reaction R04426 then R01652.

Reaction sequence 18 (genes listed for only part of it)
1) D-Fructose 6-phosphate <=> D-Mannose 6-phosphate. D-Mannose 6-phosphate <=> D-Fructose 6-phosphate (R00772, EC 5.3.1.8). Catalysed by mannose-6-phosphate isomerase: manA (GC089_05960).
2) D-Mannose 6-phosphate <=> D-Mannose 1-phosphate (R01818, EC 5.4.2.8). Catalysed by phosphomannomutase: GC089_13550.
3) D-Mannose 1-phosphate <=> GDP-mannose. Reaction R00885.

Reaction sequence 19 (genes listed for only part of it)
1) Palmitoyl-CoA <=> trans-Hexadec-2-enoyl-CoA. Palmitoyl-CoA + FAD <=> trans-Hexadec-2-enoyl-CoA + FADH2 (R01279, EC 1.3.3.6). Catalysed by acyl-CoA oxidase: GC089_03085.
2) trans-Hexadec-2-enoyl-CoA <=> (S)-3-Hydroxyhexadecanoyl-CoA. Reaction R04738.
3) (S)-3-Hydroxyhexadecanoyl-CoA <=> 3-Oxopalmitoyl-CoA. Reaction R04737.
4) 3-Oxopalmitoyl-CoA <=> Tetradecanoyl-CoA + Acetyl-CoA. Tetradecanoyl-CoA + Acetyl-CoA <=> CoA + 3-Oxopalmitoyl-CoA (R03991, EC 2.3.1.16). Catalysed by acetyl-CoA acyltransferase: GC089_09970.
5) Tetradecanoyl-CoA <=> trans-Tetradec-2-enoyl-CoA. Tetradecanoyl-CoA + FAD <=> trans-Tetradec-2-enoyl-CoA + FADH2 (R03990, EC 1.3.3.6). Catalysed by acyl-CoA oxidase: GC089_03085.
6) trans-Tetradec-2-enoyl-CoA <=> (S)-3-Hydroxytetradecanoyl-CoA. Reaction R04740.
7) (S)-3-Hydroxytetradecanoyl-CoA <=> 3-Oxotetradecanoyl-CoA. Reaction R04739.
8) 3-Oxotetradecanoyl-CoA <=> Lauroyl-CoA + Acetyl-CoA. Lauroyl-CoA + Acetyl-CoA <=> CoA + 3-Oxotetradecanoyl-CoA (R03858, EC 2.3.1.16). Catalysed by acetyl-CoA acyltransferase: GC089_09970.
9) Lauroyl-CoA <=> 2-trans-Dodecenoyl-CoA. Lauroyl-CoA + FAD <=> 2-trans-Dodecenoyl-CoA + FADH2 (R03857, EC 1.3.3.6). Catalysed by acyl-CoA oxidase: GC089_03085.
10) 2-trans-Dodecenoyl-CoA <=> (S)-3-Hydroxydodecanoyl-CoA. Reaction R04170.
11) (S)-3-Hydroxydodecanoyl-CoA <=> 3-Oxododecanoyl-CoA. Reaction R04741.
12) 3-Oxododecanoyl-CoA <=> Decanoyl-CoA + Acetyl-CoA. Decanoyl-CoA + Acetyl-CoA <=> CoA + 3-Oxododecanoyl-CoA (R04742, EC 2.3.1.16). Catalysed by acetyl-CoA acyltransferase: GC089_09970.
13) Decanoyl-CoA <=> trans-Dec-2-enoyl-CoA. Decanoyl-CoA + FAD <=> trans-Dec-2-enoyl-CoA + FADH2 (R04754, EC 1.3.3.6). Catalysed by acyl-CoA oxidase: GC089_03085.
14) trans-Dec-2-enoyl-CoA <=> (S)-Hydroxydecanoyl-CoA. Reaction R04744.
15) (S)-Hydroxydecanoyl-CoA <=> 3-Oxodecanoyl-CoA. Reaction R04743.
16) 3-Oxodecanoyl-CoA <=> Octanoyl-CoA + Acetyl-CoA. Octanoyl-CoA + Acetyl-CoA <=> CoA + 3-Oxodecanoyl-CoA (R03778, EC 2.3.1.16). Catalysed by acetyl-CoA acyltransferase: GC089_09970.
17) Octanoyl-CoA <=> trans-Oct-2-enoyl-CoA. Octanoyl-CoA + FAD <=> trans-Oct-2-enoyl-CoA + FADH2 (R03777, EC 1.3.3.6). Catalysed by acyl-CoA oxidase: GC089_03085.
18) trans-Oct-2-enoyl-CoA <=> (S)-3-Hydroxyoctanoyl-CoA. Reaction R04746.
19) (S)-3-Hydroxyoctanoyl-CoA <=> 3-Oxooctanoyl-CoA. Reaction R04745.
20) 3-Oxooctanoyl-CoA <=> Hexanoyl-CoA + Acetyl-CoA. Hexanoyl-CoA + Acetyl-CoA <=> CoA + 3-Oxooctanoyl-CoA (R04747, EC 2.3.1.16). Catalysed by acetyl-CoA acyltransferase: GC089_09970.
21) Hexanoyl-CoA <=> trans-Hex-2-enoyl-CoA. Hexanoyl-CoA + FAD <=> trans-Hex-2-enoyl-CoA + FADH2 (R04751, EC 1.3.3.6). Catalysed by acyl-CoA oxidase: GC089_03085.
22) trans-Hex-2-enoyl-CoA <=> (S)-Hydroxyhexanoyl-CoA. Reaction R04749.
23) (S)-Hydroxyhexanoyl-CoA <=> 3-Oxohexanoyl-CoA. Reaction R04748.
24) 3-Oxohexanoyl-CoA <=> Butanoyl-CoA + Acetyl-CoA. Acetyl-CoA + Butanoyl-CoA <=> CoA + 3-Oxohexanoyl-CoA (R01177, EC 2.3.1.16). Catalysed by acetyl-CoA acyltransferase: GC089_09970.
25) Butanoyl-CoA <=> Crotonoyl-CoA. Butanoyl-CoA + FAD <=> FADH2 + Crotonoyl-CoA (R01175, EC 1.3.3.6). Catalysed by acyl-CoA oxidase: GC089_03085.
26) Crotonoyl-CoA <=> (S)-3-Hydroxybutanoyl-CoA. Reaction R03026.
27) (S)-3-Hydroxybutanoyl-CoA <=> Acetoacetyl-CoA. Reaction R01975.
28) Acetoacetyl-CoA <=> Acetyl-CoA. 2 Acetyl-CoA <=> CoA + Acetoacetyl-CoA (R00238, EC 2.3.1.16). Catalysed by acetyl-CoA acyltransferase: GC089_09970.

Reaction sequence 20 (genes listed for only part of it)
1) GTP <=> Formamidopyrimidine nucleoside triphosphate. GTP + H2O <=> Formamidopyrimidine nucleoside triphosphate (R00428, EC 3.5.4.16). Catalysed by GTP cyclohydrolase IA: folE (GC089_15715).
2) Formamidopyrimidine nucleoside triphosphate <=> 2,5-Diaminopyrimidine nucleoside triphosphate. Formamidopyrimidine nucleoside triphosphate + H2O <=> 2,5-Diaminopyrimidine nucleoside triphosphate + Formate (R05046, EC 3.5.4.16). Catalysed by GTP cyclohydrolase IA: folE.
3) 2,5-Diaminopyrimidine nucleoside triphosphate <=> 2,5-Diamino-6-(5'-triphosphoryl-3',4'-trihydroxy-2'-oxopentyl)-amino-4-oxopyrimidine (R05048, EC 3.5.4.16). Catalysed by GTP cyclohydrolase IA: folE.
4) 2,5-Diamino-6-(5'-triphosphoryl-3',4'-trihydroxy-2'-oxopentyl)-amino-4-oxopyrimidine <=> 7,8-Dihydroneopterin 3'-triphosphate. 7,8-Dihydroneopterin 3'-triphosphate + H2O <=> 2,5-Diamino-6-(5'-triphosphoryl-3',4'-trihydroxy-2'-oxopentyl)-amino-4-oxopyrimidine (R04639, EC 3.5.4.16). Catalysed by GTP cyclohydrolase IA: folE.
5) 7,8-Dihydroneopterin 3'-triphosphate <=> Dihydroneopterin phosphate. Reaction R04638.
6) Dihydroneopterin phosphate <=> 7,8-Dihydroneopterin. Reaction R04621.
Alternative to steps 5-6: 7,8-Dihydroneopterin 3'-triphosphate <=> 7,8-Dihydroneopterin. 7,8-Dihydroneopterin 3'-triphosphate + 3 H2O <=> 7,8-Dihydroneopterin + 3 Orthophosphate (R04620, EC 3.1.3.1). Catalysed by alkaline phosphatase: GC089_01765, GC089_05185.
7) 7,8-Dihydroneopterin <=> 6-(Hydroxymethyl)-7,8-dihydropterin. 7,8-Dihydroneopterin <=> Glycolaldehyde + 6-(Hydroxymethyl)-7,8-dihydropterin (R03504, EC 4.1.2.25). Catalysed by dihydroneopterin aldolase / 2-amino-4-hydroxy-6-hydroxymethyldihydropteridine diphosphokinase: folK (GC089_15705).
8) 6-(Hydroxymethyl)-7,8-dihydropterin <=> 6-Hydroxymethyl-7,8-dihydropterin diphosphate. ATP + 6-(Hydroxymethyl)-7,8-dihydropterin <=> AMP + 6-Hydroxymethyl-7,8-dihydropterin diphosphate (R03503, EC 2.7.6.3). Catalysed by dihydroneopterin aldolase / 2-amino-4-hydroxy-6-hydroxymethyldihydropteridine diphosphokinase: folK.
9) From the product of step 7: 6-(Hydroxymethyl)-7,8-dihydropterin <=> Dihydropteroate. 6-(Hydroxymethyl)-7,8-dihydropterin + 4-Aminobenzoate <=> Dihydropteroate + H2O (R03066, EC 2.5.1.15). Catalysed by dihydropteroate synthase: folP (GC089_15710).
10) From the product of step 8: 6-Hydroxymethyl-7,8-dihydropterin diphosphate <=> Dihydropteroate. 6-Hydroxymethyl-7,8-dihydropterin diphosphate + 4-Aminobenzoate <=> Diphosphate + Dihydropteroate (R03067, EC 2.5.1.15). Catalysed by dihydropteroate synthase: folP.
11) Dihydropteroate <=> Dihydrofolate. ATP + Dihydropteroate + L-Glutamate <=> ADP + Orthophosphate + Dihydrofolate (R02237, EC 6.3.2.12, 6.3.2.17). Catalysed by dihydrofolate synthase / folylpolyglutamate synthase: GC089_11245.
12) Dihydrofolate <=> Tetrahydrofolate. Reaction R00936 or R00939.

Reaction sequence 21
1) Pyruvate <=> (S)-2-Acetolactate. (S)-2-Acetolactate + CO2 <=> 2 Pyruvate (R00226, EC 2.2.1.6). Catalysed by acetolactate synthase I/II/III large subunit: GC089_12750; acetolactate synthase I/III small subunit: ilvN (GC089_12745).
2) (S)-2-Acetolactate <=> 3-Hydroxy-3-methyl-2-oxobutanoic acid (R05071, EC 1.1.1.86). Catalysed by ketol-acid reductoisomerase: ilvC (GC089_12740).

The pathway described above: Metabolic pathways - Cellulomonas sp. JZ18
KEGG pathway cej01100
Class: Pathway map
